1170318.3 (emmamglass/ProbioticsAndWomensHealth): Pentose phosphate pathway
Organism: Cutibacterium avidum 44067
16 reactions and 28 genes.
The model file names no subsystems; reactions are grouped by the subsystem or pathway that their identifiers have in BiGG, VMH, KEGG or MetaCyc, so a group may be only a fragment of its pathway.
The model names genes by KEGG entries, such as pra:PALO_00420. These are probably homologs, not this organism's own genes.

reaction | equation | compartment | EC | gene rule | PMID
rxn03884_c: 2-Dehydro-3-Deoxy-D-Gluconate-6-Phosphate D-Glyceraldehyde-3-Phosphate-Lyase | 2-Keto-3-deoxy-6-phosphogluconate ⇌ Glyceraldehyde3-phosphate + Pyruvate | cytosol | 4.1.2.-, 4.1.2.14 | pra:PALO_00420 or pra:PALO_08710 | -
rxn00784_c: 2-Deoxy-D-Ribose-5-Phosphate Acetaldehyde-Lyase (D-Glyceraldehyde-3-Phosphate-Forming) | deoxyribose-5-phosphate ⇌ Acetaldehyde + Glyceraldehyde3-phosphate | cytosol | 4.1.2.4 | pra:PALO_08230 or pra:PALO_00765 | -
rxn34273_c: Transketolase | D-Xylulose5-phosphate + alpha-D-Ribose 5-phosphate ⇌ Sedoheptulose7-phosphate + Glyceraldehyde3-phosphate | cytosol | 2.2.1.1 | pra:PALO_10705 | -
rxn27536_c: D-Fructose 6-phosphate:D-glyceraldehyde-3-phosphate glycolaldehyde transferase | D-Xylulose5-phosphate + D-Erythrose4-phosphate ⇌ Glyceraldehyde3-phosphate + 6-O-phosphonato-beta-D-fructofuranose | cytosol | 2.2.1.1 | pra:PALO_10705 | -
rxn27876_c: ATP:(R)-glycerate 2-phosphotransferase | Glycerate + ATP ⇌ ADP + H+ + 2-Phospho-D-glycerate | cytosol | 2.7.1.-, 2.7.1.165, 2.7.1.31 | pra:PALO_10810 or caer:CSV91_07250 | -
rxn15220_c: ATP:2-dehydro-3-deoxy-D-gluconate 6-phosphotransferase | 2-keto-3-deoxygluconate + ATP ⇌ 2-Dehydro-3-deoxy-D-galactonate 6-phosphate + ADP + H+ | cytosol | 2.7.1.45 | pra:PALO_06645 or pra:PALO_08715 | -
rxn33469_c: Ribokinase | ATP + D-Ribose ⇌ ADP + H+ + ribose-5-phosphate | cytosol | 2.7.1.15 | pra:PALO_08215 or phei:NCTC12003_01174 or ccap:AES38_01365 or pra:PALO_10465 or mbj:KQ51_01759 | -
rxn38284_c: 5-phosphoribose isomerase | ribose-5-phosphate ⇌ D-Ribulose5-phosphate | cytosol | 5.3.1.6 | pra:PALO_10675 or pra:PALO_03065 | -
rxn38009_c: Phosphogluconate Dehydrogenase (Decarboxylating) | NADP + 6-Phospho-D-gluconate ⇌ NADPH + CO2 + D-Ribulose5-phosphate | cytosol | 1.1.1.351, 1.1.1.44 | pra:PALO_03025 or snu:SPNA45_01674 | -
rxn28146_c: Erythrose-4-Phosphate Epimerase | D-Ribulose5-phosphate ⇌ D-Xylulose5-phosphate | cytosol | 5.1.3.1 | pra:PALO_04970 | -
rxn38273_c: 5-phosphoribose pyrophosphorylase | ATP + ribose-5-phosphate ⇌ AMP + H+ + PRPP | cytosol | 2.7.6.1 | pra:PALO_08125 | -
rxn01987_c: Deoxyribokinase | ADP + H+ + deoxyribose-5-phosphate ⇌ Thyminose + ATP | cytosol | 2.7.1.15 | pra:PALO_08215 or phei:NCTC12003_01174 or ccap:AES38_01365 or pra:PALO_10465 or mbj:KQ51_01759 | -
rxn34262_c: Phosphoglucomutase | Ribose 1-phosphate ⇌ alpha-D-Ribose 5-phosphate | cytosol | 5.4.2.2, 5.4.2.7 | pra:PALO_05410 or glo:Glov_1605 or salx:SALLE_v1c03860 | -
rxn38115_c: 6-phosphoglucose dehydrogenase | NADP + beta-D-Glucose 6-phosphate ⇌ NADPH + H+ + 6-phospho-D-glucono-1-5-lactone | cytosol | 1.1.1.49 | pra:PALO_03170 | -
rxn19018_c: 6-Phosphogluconolactonase | 6-phospho-D-glucono-1-5-lactone + H2O ⇌ 6-Phospho-D-gluconate + H+ | cytosol | 3.1.1.31 | pra:PALO_03365 or pra:PALO_03160 or psj:PSJM300_01070 | -
rxn34226_c: Gluconokinase | GLCN + ATP ⇌ ADP + H+ + 6-Phospho-D-gluconate | cytosol | 2.7.1.12 | pra:PALO_07125 | -